Path2Models BMID000000142306: Fatty acid degradation
Organism: Sinorhizobium meliloti (strain SM11)
23 reactions and 21 genes.
The model assigns no subsystems; reactions are grouped by the KEGG pathway of their KEGG reaction, so a group may be only a fragment of its pathway. Arrows are two-way because the pipeline did not curate directions.

1. (S)-3-Hydroxybutanoyl-CoA hydro-lyase (MNXR1863_i), EC 4.2.1.-, 4.2.1.116, 4.2.1.17, 4.2.1.55
   H2O + crotonoyl-CoA(4-) <-> (S)-3-hydroxybutanoyl-CoA(4-)  (intracellular)
   Genes: SM11_chr0159 or SM11_chr3846 or SM11_pD0173

2. (S)-3-Hydroxybutanoyl-CoA:NAD+ oxidoreductase (MNXR2899_i), EC 1.1.1.157, 1.1.1.211, 1.1.1.35
   H(+) + NADH(2-) + acetoacetyl-CoA(4-) <-> (S)-3-hydroxybutanoyl-CoA(4-) + NAD(+)  (intracellular)
   Genes: SM11_chr0159 or SM11_chr2806

3. (S)-3-Hydroxybutanoyl-CoA 3-epimerase (MNXR6494_i), EC 5.1.2.3
   (R)-3-hydroxybutanoyl-CoA(4-) <-> (S)-3-hydroxybutanoyl-CoA(4-)  (intracellular)
   Genes: SM11_chr0159

4. (S)-hydroxyhexanoyl-CoA:NAD+ oxidoreductase (MNXR2901_i), EC 1.1.1.211, 1.1.1.35
   H(+) + NADH(2-) + 3-oxohexanoyl-CoA <-> (S)-3-hydroxyhexanoyl-CoA + NAD(+)  (intracellular)
   Genes: SM11_chr0159

5. (S)-Hydroxyhexanoyl-CoA hydro-lyase (MNXR1866_i), EC 4.2.1.-, 4.2.1.17, 4.2.1.74
   H2O + trans-hex-2-enoyl-CoA <-> (S)-3-hydroxyhexanoyl-CoA  (intracellular)
   Genes: SM11_chr0159 or SM11_chr3846 or SM11_pD0173

6. (S)-hydroxyoctanoyl-CoA:NAD+ oxidoreductase (MNXR2902_i), EC 1.1.1.211, 1.1.1.35
   H(+) + NADH(2-) + 3-oxooctanoyl-CoA <-> (S)-3-hydroxyoctanoyl-CoA + NAD(+)  (intracellular)
   Genes: SM11_chr0159

7. (S)-Hydroxyoctanoyl-CoA hydro-lyase (MNXR1867_i), EC 4.2.1.17, 4.2.1.74
   H2O + trans-oct-2-enoyl-CoA <-> (S)-3-hydroxyoctanoyl-CoA  (intracellular)
   Genes: SM11_chr0159 or SM11_chr3846 or SM11_pD0173

8. (S)-hydroxydecanoyl-CoA:NAD+ oxidoreductase (MNXR2903_i), EC 1.1.1.211, 1.1.1.35
   H(+) + NADH(2-) + 3-oxodecanoyl-CoA <-> (S)-3-hydroxydecanoyl-CoA + NAD(+)  (intracellular)
   Genes: SM11_chr0159

9. (S)-Hydroxydecanoyl-CoA hydro-lyase (MNXR1868_i), EC 4.2.1.17, 4.2.1.74
   H2O + trans-dec-2-enoyl-CoA <-> (S)-3-hydroxydecanoyl-CoA  (intracellular)
   Genes: SM11_chr0159 or SM11_chr3846 or SM11_pD0173

10. (S)-3-hydroxydodecanoyl-CoA:NAD+ oxidoreductase (MNXR2904_i), EC 1.1.1.211, 1.1.1.35
   H(+) + NADH(2-) + 3-oxolauroyl-CoA <-> (S)-3-hydroxylauroyl-CoA + NAD(+)  (intracellular)
   Genes: SM11_chr0159

11. (S)-3-Hydroxydodecanoyl-CoA hydro-lyase (MNXR1869_i), EC 4.2.1.17, 4.2.1.74
   H2O + trans-dodec-2-enoyl-CoA(4-) <-> (S)-3-hydroxylauroyl-CoA  (intracellular)
   Genes: SM11_chr0159 or SM11_chr3846 or SM11_pD0173

12. primary_alcohol:NAD+ oxidoreductase (MNXR5765_i), EC 1.1.1.1, 1.1.1.71
   H(+) + NADH(2-) + aldehyde <-> NAD(+) + a primary alcohol  (intracellular)
   Genes: SM11_chr2178 or SM11_pC1351 or SM11_pD1433

13. (S)-3-Hydroxytetradecanoyl-CoA:NAD+ oxidoreductase (MNXR2905_i), EC 1.1.1.211, 1.1.1.35
   H(+) + NADH(2-) + 3-oxotetradecanoyl-CoA <-> (S)-3-hydroxytetradecanoyl-CoA + NAD(+)  (intracellular)
   Genes: SM11_chr0159

14. (S)-3-Hydroxytetradecanoyl-CoA hydro-lyase (MNXR1870_i), EC 4.2.1.17, 4.2.1.74
   H2O + trans-tetradec-2-enoyl-CoA <-> (S)-3-hydroxytetradecanoyl-CoA  (intracellular)
   Genes: SM11_chr0159 or SM11_chr3846 or SM11_pD0173

15. Aldehyde:NAD+ oxidoreductase (MNXR5569_i), EC 1.2.1.3, 1.2.1.5
   H2O + aldehyde + NAD(+) <-> 2 H(+) + NADH(2-) + fatty acid anion  (intracellular)
   Genes: SM11_chr3413 or SM11_pC0618 or SM11_pD0414

16. (S)-3-Hydroxyhexadecanoyl-CoA:NAD+ oxidoreductase (MNXR2906_i), EC 1.1.1.211, 1.1.1.35
   H(+) + NADH(2-) + 3-oxopalmitoyl-CoA(4-) <-> NAD(+) + (S)-3-hydroxypalmitoyl-CoA  (intracellular)
   Genes: SM11_chr0159

17. (S)-3-Hydroxyhexadecanoyl-CoA hydro-lyase (MNXR1871_i), EC 4.2.1.17, 4.2.1.74
   H2O + (E)-hexadec-2-enoyl-CoA <-> (S)-3-hydroxypalmitoyl-CoA  (intracellular)
   Genes: SM11_chr0159 or SM11_chr3846 or SM11_pD0173

18. rubredoxin:NAD+ oxidoreductase (MNXR20782_i), EC 1.18.1.1, 1.18.1.3, 1.18.1.4
   H(+) + 2 a reduced rubredoxin + NAD(+) <-> NADH(2-) + 2 an oxidized rubredoxin  (intracellular)
   Genes: SM11_chr0445 or SM11_pC1393 or SM11_pD0989

19. cis,cis-3,6-Dodecadienoyl-CoA delta3-cis-delta2-trans-isomerase (MNXR41664_i), EC 5.3.3.8
   trans,cis-Lauro-2,6-dienoyl-CoA <-> cis,cis-3,6-Dodecadienoyl-CoA  (intracellular)
   Genes: SM11_chr0159

20. butanoyl-CoA:acetyl-CoA C-butanoyltransferase (MNXR343_i), EC 2.3.1.155, 2.3.1.16, 2.3.1.9
   CoA + 3-oxohexanoyl-CoA <-> acetyl-CoA(4-) + butanoyl-CoA  (intracellular)
   Genes: SM11_chr0160 or SM11_chr0541 or SM11_chr1715 or SM11_chr3390 or SM11_pC0858 or SM11_pC1218

21. Acetyl-CoA:acetyl-CoA C-acetyltransferase (MNXR341_i), EC 2.3.1.16, 2.3.1.9
   CoA + acetoacetyl-CoA(4-) <-> 2 acetyl-CoA(4-)  (intracellular)
   Genes: SM11_chr0160 or SM11_chr0541 or SM11_chr1715 or SM11_chr3390 or SM11_pC0858 or SM11_pC1218

22. Glutaryl-CoA:(acceptor) 2,3-oxidoreductase (decarboxylating) (MNXR55598_i), EC 1.3.8.6, 1.3.99.7
   H(+) + CO(2) + crotonoyl-CoA(4-) + FADH2 <-> 2 H(+) + glutaryl-CoA(5-) + FAD  (intracellular)
   Genes: SM11_pD0748

23. Palmitate:CoA ligase (AMP-forming) (MNXR2003_i), EC 6.2.1.12, 6.2.1.3
   diphosphate(3-) + AMP + palmitoyl-CoA <-> palmitate + CoA + ATP  (intracellular)
   Genes: SM11_chr0124

Genes: SM11_chr0159, SM11_chr2806, SM11_chr3846, SM11_pD0173, SM11_chr0160, SM11_chr0541, SM11_chr1715, SM11_chr3390, SM11_pC0858, SM11_pC1218, SM11_chr2178, SM11_pC1351, SM11_pD1433, SM11_pD0748, SM11_chr3413, SM11_pC0618, SM11_pD0414, SM11_chr0124, SM11_chr0445, SM11_pC1393, SM11_pD0989